A KEGG organism pathway
Organism: Pseudomonas paraeruginosa (Prokaryotes > Bacteria > other Gammaproteobacteria > Pseudomonas)
Genes are placed on KEGG's reference pathway by orthology. The organism may not use every step.
Only part of this genome's gene assignments is listed here.

Reaction sequence 1 (genes listed for only part of it)
1) CO2 + D-Ribulose 1,5-bisphosphate => 3-Phospho-D-glycerate. Reaction R00024.
2) 3-Phospho-D-glycerate => 3-Phospho-D-glyceroyl phosphate. ATP + 3-Phospho-D-glycerate <=> ADP + 3-Phospho-D-glyceroyl phosphate (R01512, EC 2.7.2.3). Catalysed by phosphoglycerate kinase: pgk (B7D75_02780).
3) 3-Phospho-D-glyceroyl phosphate => D-Glyceraldehyde 3-phosphate. D-Glyceraldehyde 3-phosphate + Orthophosphate + NAD+ <=> 3-Phospho-D-glyceroyl phosphate + NADH + H+ (R01061, EC 1.2.1.12). Catalysed by glyceraldehyde 3-phosphate dehydrogenase (phosphorylating): gap (B7D75_09020), B7D75_10165.
4) D-Glyceraldehyde 3-phosphate <=> Glycerone phosphate (R01015, EC 5.3.1.1). Catalysed by triosephosphate isomerase (TIM): B7D75_24630.
5) D-Glyceraldehyde 3-phosphate + Glycerone phosphate => D-Fructose 1,6-bisphosphate. D-Fructose 1,6-bisphosphate <=> Glycerone phosphate + D-Glyceraldehyde 3-phosphate (R01068, EC 4.1.2.13). Catalysed by fructose-bisphosphate aldolase, class II: fba (B7D75_02795).
6) D-Fructose 1,6-bisphosphate => D-Fructose 6-phosphate. D-Fructose 1,6-bisphosphate + H2O <=> D-Fructose 6-phosphate + Orthophosphate (R00762, EC 3.1.3.11). Catalysed by fructose-1,6-bisphosphatase I: B7D75_26485.
7) D-Fructose 6-phosphate + D-Glyceraldehyde 3-phosphate <=> D-Erythrose 4-phosphate + D-Xylulose 5-phosphate (R01067, EC 2.2.1.1). Catalysed by transketolase: tkt (B7D75_02760).
8) D-Erythrose 4-phosphate + Glycerone phosphate => Sedoheptulose 1,7-bisphosphate. Sedoheptulose 1,7-bisphosphate <=> Glycerone phosphate + D-Erythrose 4-phosphate (R01829, EC 4.1.2.13). Catalysed by fructose-bisphosphate aldolase, class II: fba.
9) From the product of step 7: D-Erythrose 4-phosphate + D-Fructose 6-phosphate => Sedoheptulose 7-phosphate + D-Glyceraldehyde 3-phosphate. Sedoheptulose 7-phosphate + D-Glyceraldehyde 3-phosphate <=> D-Erythrose 4-phosphate + D-Fructose 6-phosphate (R08575, EC 2.2.1.2). Catalysed by transaldolase: tal (B7D75_11165).
10) From the product of step 8: Sedoheptulose 1,7-bisphosphate => Sedoheptulose 7-phosphate. Reaction R01845.
11) Sedoheptulose 7-phosphate + D-Glyceraldehyde 3-phosphate <=> D-Ribose 5-phosphate + D-Xylulose 5-phosphate (R01641, EC 2.2.1.1). Catalysed by transketolase: tkt.
12) D-Ribose 5-phosphate => D-Ribulose 5-phosphate. Reaction R01056.
13) From the product of step 11: D-Xylulose 5-phosphate => D-Ribulose 5-phosphate. Reaction R01529.
14) D-Ribulose 5-phosphate => D-Ribulose 1,5-bisphosphate. Reaction R01523.

Reaction sequence 2 (genes listed for only part of it)
1) Phosphoenolpyruvate => Oxaloacetate. Orthophosphate + Oxaloacetate <=> H2O + Phosphoenolpyruvate + CO2 (R00345, EC 4.1.1.31). Catalysed by phosphoenolpyruvate carboxylase: B7D75_06715.
2) Oxaloacetate <=> L-Aspartate. Reaction R00355.
3) L-Aspartate <=> Oxaloacetate. Reaction R00355.
4) Oxaloacetate => Phosphoenolpyruvate. ATP + Oxaloacetate <=> ADP + Phosphoenolpyruvate + CO2 (R00341, EC 4.1.1.49). Catalysed by phosphoenolpyruvate carboxykinase (ATP): B7D75_26920.

Further reactions
- (S)-Malate <=> Pyruvate + CO2. (S)-Malate + NADP+ <=> Pyruvate + CO2 + NADPH + H+ (R00216, EC 1.1.1.40). Catalysed by malate dehydrogenase (oxaloacetate-decarboxylating)(NADP+): B7D75_26185.

The pathway described above: Carbon fixation in photosynthetic organisms - Pseudomonas paraeruginosa
KEGG pathway ppaa00710
Class: Metabolism > Energy metabolism
